AGORA2 Lactobacillus reuteri MM2 3: Nucleotide interconversion
Organism: Lactobacillus reuteri MM2 3
64 reactions and 30 genes.
Reactions are grouped by the subsystem they have in other AGORA2 strains.

1. Adenylate Kinase, EC 2.7.4.3
   AMP + ATP ⇌ 2 ADP  (cytoplasm)
   Genes: 585517.3.peg.658

2. Adentylate Kinase (GTP), EC 2.7.4.10, 2.7.4.4
   AMP + GTP ⇌ ADP + GDP  (cytoplasm)
   Genes: 585517.3.peg.658

3. ADPribose Diphosphatase, EC 3.6.1.13
   ADPribose + Water → AMP + 2 proton + alpha-D-Ribose 5-phosphate  (cytoplasm)
   Genes: 585517.3.peg.1244

4. 3, 5-Bisphosphate Nucleotidase, EC 3.1.3.7, 3.1.3.97
   Water + adenosine 3,5-bismonophosphate(4-) → AMP + hydrogenphosphate  (cytoplasm)

5. ATPcytidine 5-Phosphotransferase, EC 2.7.1.213, 2.7.1.48
   ATP + Cytidine → ADP + CMP + proton  (cytoplasm)
   Genes: 585517.3.peg.1755

6. cytidine kinase (GTP), EC 2.7.1.213, 2.7.1.48
   Cytidine + GTP → CMP + GDP + proton  (cytoplasm)
   Genes: 585517.3.peg.1755

7. Cytidylate Kinase (CMP), EC 2.7.4.14, 2.7.4.25
   ATP + CMP ⇌ ADP + CDP  (cytoplasm)
   Genes: 585517.3.peg.1401

8. adenylate kinase (CTP)
   AMP + CTP ⇌ ADP + CDP  (cytoplasm)
   Genes: 585517.3.peg.658

9. Nucleoside-Diphosphate Kinase (ATP:CDP), EC 2.7.4.6
   ATP + CDP ⇌ ADP + CTP  (cytoplasm)
   Genes: 585517.3.peg.1589

10. ribonucleoside-triphosphate reductase (CTP), EC 1.17.4.2
   CTP + Reduced thioredoxin → dCTP + Water + Oxidized thioredoxin  (cytoplasm)
   Genes: 585517.3.peg.1656

11. adenylate kinase (dCTP)
   AMP + dCTP ⇌ ADP + dCDP  (cytoplasm)
   Genes: 585517.3.peg.658

12. Cytidylate Kinase (dCMP), EC 2.7.4.13, 2.7.4.14, 2.7.4.25
   ATP + dCMP ⇌ ADP + dCDP  (cytoplasm)
   Genes: 585517.3.peg.1401

13. Nucleoside-Diphosphate Kinase (ATP:dCDP), EC 2.7.4.6
   ATP + dCDP ⇌ ADP + dCTP  (cytoplasm)
   Genes: 585517.3.peg.1589

14. Ribonucleoside-Diphosphate Reductase (CDP), EC 1.17.4.1
   CDP + Reduced thioredoxin → dCDP + Water + Oxidized thioredoxin  (cytoplasm)
   Genes: (585517.3.peg.1024 and 585517.3.peg.1025 and 585517.3.peg.218) or (585517.3.peg.1024 and 585517.3.peg.1025 and 585517.3.peg.838)

15. Deoxyuridine Kinase (ATP:Deoxyuridine), EC 2.7.1.145, 2.7.1.21
   ATP + Deoxyuridine → ADP + dUMP + proton  (cytoplasm)
   Genes: 585517.3.peg.1117

16. Thymidylate Synthase, EC 2.1.1.45
   dUMP + 5,10-Methylenetetrahydrofolate → 7,8-Dihydrofolate + dTMP  (cytoplasm)
   Genes: 585517.3.peg.1408

17. DTMP Kinase, EC 2.7.4.12, 2.7.4.13, 2.7.4.9
   ATP + dTMP → ADP + dTDP  (cytoplasm)
   Genes: 585517.3.peg.1017

18. adenylate kinase (dTTP)
   AMP + dTTP ⇌ ADP + dTDP  (cytoplasm)
   Genes: 585517.3.peg.658

19. Nucleoside-Diphosphate Kinase (ATP:dTDP), EC 2.7.4.6
   ATP + dTDP ⇌ ADP + dTTP  (cytoplasm)
   Genes: 585517.3.peg.1589

20. ATP:dUMP Phosphotransferase, EC 3.2.1.18
   ATP + dUMP ⇌ ADP + dUDP  (cytoplasm)
   Genes: 585517.3.peg.1326

21. adenylate kinase (dUTP)
   AMP + dUTP ⇌ ADP + dUDP  (cytoplasm)
   Genes: 585517.3.peg.658

22. Nucleoside-Diphosphate Kinase (ATP:dUDP), EC 2.7.4.6
   ATP + dUDP ⇌ ADP + dUTP  (cytoplasm)
   Genes: 585517.3.peg.1589

23. Deoxyuridine Phosphorylase, EC 2.4.2.1, 2.4.2.2, 2.4.2.3, 2.4.2.4
   Deoxyuridine + hydrogenphosphate ⇌ 2-Deoxy-D-ribose 1-phosphate + uracil  (cytoplasm)
   Genes: 585517.3.peg.517 and 585517.3.peg.518

24. Inosine hydrolase, EC 3.2.2.8
   Water + Inosine → Hypoxanthine + D-ribose  (cytoplasm)
   Genes: 585517.3.peg.116 or 585517.3.peg.505 or 585517.3.peg.790

25. Nucleoside-Diphosphate Kinase (ATP:GDP), EC 2.7.4.6
   ATP + GDP ⇌ ADP + GTP  (cytoplasm)
   Genes: 585517.3.peg.1589

26. Nucleoside-Diphosphate Kinase (ATP:UDP), EC 2.7.4.6
   ATP + UDP ⇌ ADP + UTP  (cytoplasm)
   Genes: 585517.3.peg.1589

27. CTP Synthase (NH3), EC 6.3.4.2
   ATP + Ammonium + UTP → ADP + CTP + 2 proton + hydrogenphosphate  (cytoplasm)
   Genes: 585517.3.peg.1616

28. UTPcytidine 5-phosphotransferase, EC 2.7.1.48
   Cytidine + UTP → CMP + proton + UDP  (cytoplasm)
   Genes: 585517.3.peg.1755

29. ribonucleoside-triphosphate reductase (UTP), EC 1.17.4.2
   Reduced thioredoxin + UTP → dUTP + Water + Oxidized thioredoxin  (cytoplasm)
   Genes: 585517.3.peg.1656

30. Uridine triphosphate:AMP phosphotransferase, EC 2.7.4.10
   AMP + UTP ⇌ ADP + UDP  (cytoplasm)
   Genes: 585517.3.peg.658

31. 5-Nucleotidase (AMP), EC 3.1.3.5
   AMP + Water → Adenosine + hydrogenphosphate  (cytoplasm)
   Genes: 585517.3.peg.1457

32. Purine-Nucleoside Phosphorylase (Adenosine), EC 2.4.2.1
   Adenosine + hydrogenphosphate ⇌ Adenine + alpha-D-Ribose 1-phosphate  (cytoplasm)
   Genes: 585517.3.peg.518

33. Purine-Nucleoside Phosphorylase (Xanthosine), EC 2.4.2.-, 2.4.2.1
   hydrogenphosphate + xanthosine ⇌ alpha-D-Ribose 1-phosphate + Xanthine  (cytoplasm)
   Genes: 585517.3.peg.518

34. Ribonucleoside-Diphosphate Reductase (ADP), EC 1.17.4.1
   ADP + Reduced thioredoxin → dADP + Water + Oxidized thioredoxin  (cytoplasm)
   Genes: (585517.3.peg.1024 and 585517.3.peg.1025 and 585517.3.peg.218) or (585517.3.peg.1024 and 585517.3.peg.1025 and 585517.3.peg.838)

35. adenylate kinase (dATP)
   AMP + dATP ⇌ ADP + dADP  (cytoplasm)
   Genes: 585517.3.peg.658

36. guanylate kinase (GMPdATP), EC 2.7.4.8
   dATP + GMP ⇌ dADP + GDP  (cytoplasm)
   Genes: 585517.3.peg.1796 or 585517.3.peg.96

37. Nucleoside-Diphosphate Kinase (ATP:dADP), EC 2.7.4.6
   ATP + dADP ⇌ ADP + dATP  (cytoplasm)
   Genes: 585517.3.peg.1589

38. ATP:AMP Phosphotransferase Ec:2.7.4.11
   ATP + dAMP(2-) ⇌ ADP + dADP  (cytoplasm)
   Genes: 585517.3.peg.658

39. Ribonucleoside-Diphosphate Reductase (GDP), EC 1.17.4.1
   GDP + Reduced thioredoxin → dGDP + Water + Oxidized thioredoxin  (cytoplasm)
   Genes: (585517.3.peg.1024 and 585517.3.peg.1025 and 585517.3.peg.218) or (585517.3.peg.1024 and 585517.3.peg.1025 and 585517.3.peg.838)

40. adenylate kinase (dGTP)
   AMP + dGTP ⇌ ADP + dGDP  (cytoplasm)
   Genes: 585517.3.peg.658

41. Deoxyguanylate Kinase (dGMP:ATP), EC 2.7.4.12, 2.7.4.13, 2.7.4.8
   ATP + dGMP ⇌ ADP + dGDP  (cytoplasm)
   Genes: 585517.3.peg.1796 or 585517.3.peg.96

42. Nucleoside-Diphosphate Kinase (ATP:dGDP), EC 2.7.4.6
   ATP + dGDP ⇌ ADP + dGTP  (cytoplasm)
   Genes: 585517.3.peg.1589

43. Nucleoside triphosphate tripolyhydrolase, EC 3.1.5.1
   dGTP + Water → Deoxyguanosine + triphosphate(5-)  (cytoplasm)
   Genes: 585517.3.peg.1612

44. ATP:Deoxyguanosine 5-Phosphotransferase, EC 2.7.1.113
   ATP + Deoxyguanosine → ADP + dGMP + proton  (cytoplasm)
   Genes: 585517.3.peg.1684 or 585517.3.peg.694

45. 5-Nucleotidase (dGMP), EC 3.1.3.5, 3.1.3.89
   dGMP + Water → Deoxyguanosine + hydrogenphosphate  (cytoplasm)
   Genes: 585517.3.peg.1457

46. adenylate kinase (Inorganic triphosphate), EC 2.7.4.3
   AMP + triphosphate(5-) ⇌ ADP + Diphosphate  (cytoplasm)
   Genes: 585517.3.peg.658

47. Ribonucleoside-Diphosphate Reductase (UDP), EC 1.17.4.1
   Reduced thioredoxin + UDP → dUDP + Water + Oxidized thioredoxin  (cytoplasm)
   Genes: (585517.3.peg.1024 and 585517.3.peg.1025 and 585517.3.peg.218) or (585517.3.peg.1024 and 585517.3.peg.1025 and 585517.3.peg.838)

48. ribonucleoside-triphosphate reductase (ATP), EC 1.17.4.2
   ATP + Reduced thioredoxin → dATP + Water + Oxidized thioredoxin  (cytoplasm)
   Genes: 585517.3.peg.1656

49. ribonucleoside-triphosphate reductase (GTP), EC 1.17.4.2
   GTP + Reduced thioredoxin → dGTP + Water + Oxidized thioredoxin  (cytoplasm)
   Genes: 585517.3.peg.1656

50. Thymidine Kinase (ATP:Thymidine), EC 2.7.1.145, 2.7.1.21
   ATP + Thymidine → ADP + dTMP + proton  (cytoplasm)
   Genes: 585517.3.peg.1117

51. UMP Kinase, EC 2.7.4.14, 2.7.4.22, 2.7.4.4
   ATP + UMP ⇌ ADP + UDP  (cytoplasm)
   Genes: 585517.3.peg.1326

52. Adenylosuccinate Synthase, EC 6.3.4.4
   L-aspartate + GTP + IMP → N6-(1,2-Dicarboxyethyl)-AMP + GDP + 2 proton + hydrogenphosphate  (cytoplasm)
   Genes: 585517.3.peg.475

53. ITPcytidine 5-phosphotransferase, EC 2.7.4.14
   Cytidine + ITP(3-) → CMP + proton + IDP(3-)  (cytoplasm)
   Genes: 585517.3.peg.1401

54. Nucleoside-Diphosphate Kinase (ATP:IDP), EC 2.7.4.6
   ATP + IDP(3-) ⇌ ADP + ITP(3-)  (cytoplasm)
   Genes: 585517.3.peg.1589

55. Deoxyadenosine Kinase, EC 2.7.1.145, 2.7.1.74, 2.7.1.76
   ATP + 2-deoxyadenosine → ADP + dAMP(2-) + proton  (cytoplasm)
   Genes: 585517.3.peg.1684 or 585517.3.peg.694

56. 5-Nucleotidase (dAMP), EC 3.1.3.5, 3.1.3.89
   dAMP(2-) + Water → 2-deoxyadenosine + hydrogenphosphate  (cytoplasm)
   Genes: 585517.3.peg.1457

57. Guanylate Kinase (GMP:ATP), EC 2.7.4.8
   ATP + GMP ⇌ ADP + GDP  (cytoplasm)
   Genes: 585517.3.peg.1796 or 585517.3.peg.96

58. GMP Reductase, EC 1.7.1.7
   GMP + 2 proton + Nicotinamide adenine dinucleotide phosphate - reduced → IMP + Nicotinamide adenine dinucleotide phosphate + Ammonium  (cytoplasm)
   Genes: 585517.3.peg.474

59. IMP Dehydrogenase, EC 1.1.1.205
   Water + IMP + Nicotinamide adenine dinucleotide → proton + Nicotinamide adenine dinucleotide - reduced + Xanthosine 5-phosphate  (cytoplasm)
   Genes: 585517.3.peg.520

60. GMP Synthase, EC 6.3.5.2
   ATP + L-glutamine + Water + Xanthosine 5-phosphate → AMP + L-glutamate + GMP + 2 proton + Diphosphate  (cytoplasm)
   Genes: 585517.3.peg.77

61. 5-Nucleotidase (GMP), EC 3.1.3.5
   GMP + Water → Guanosine + hydrogenphosphate  (cytoplasm)
   Genes: 585517.3.peg.1457

62. Guanosine ribohydrolase, EC 3.2.2.1
   Guanosine + Water → Guanine + D-ribose  (cytoplasm)
   Genes: 585517.3.peg.116 or 585517.3.peg.505 or 585517.3.peg.790

63. 5-Nucleotidase (XMP), EC 3.1.3.5
   Water + Xanthosine 5-phosphate → hydrogenphosphate + xanthosine  (cytoplasm)
   Genes: 585517.3.peg.1457

64. Xanthosine hydrolase, EC 3.2.2.8
   Water + xanthosine → D-ribose + Xanthine  (cytoplasm)
   Genes: 585517.3.peg.116 or 585517.3.peg.505 or 585517.3.peg.790

Genes: 585517.3.peg.658, 585517.3.peg.1244, 585517.3.peg.475, 585517.3.peg.1616, 585517.3.peg.1755, 585517.3.peg.1401, 585517.3.peg.1684, 585517.3.peg.694, 585517.3.peg.1796, 585517.3.peg.96, 585517.3.peg.1017, 585517.3.peg.1117, 585517.3.peg.517, 585517.3.peg.518, 585517.3.peg.474, 585517.3.peg.77, 585517.3.peg.116, 585517.3.peg.505, 585517.3.peg.790, 585517.3.peg.520, 585517.3.peg.1589, 585517.3.peg.1457, 585517.3.peg.1612, 585517.3.peg.1024, 585517.3.peg.1025, 585517.3.peg.218, 585517.3.peg.838, 585517.3.peg.1656, 585517.3.peg.1408, 585517.3.peg.1326